One subsystem of . (ModelSEED/MicrobiomeNotebooks), a genome-scale metabolic model of Blautia hansenii DSM 20583: 11 reactions and 15 genes.
The model file names no subsystems; reactions are grouped by the subsystem or pathway that their identifiers have in BiGG, VMH, KEGG or MetaCyc, so a group may be only a fragment of its pathway.

reaction | equation | compartment | EC | gene rule | PMID
N-Acetylneuraminate pyruvate-lyase (N-acetyl-D-mannosamine-forming) | Neu5Ac ⇌ Pyruvate + N-Acetyl-D-mannosamine | cytosol | 2.7.1.59, 4.1.3.3, 4.2.1.66 | KPMKPI_00215 | -
ATP:N-acyl-D-mannosamine 6-phosphotransferase | ATP + N-Acetyl-D-mannosamine → ADP + H+ + N-Acetylmannosamine 6-phosphate | cytosol | 2.7.1.60 | KPMKPI_00220 or KPMKPI_06480 | -
N-Acetyl-D-glucosamine 6-phosphate 2-epimerase | N-Acetyl-D-glucosamine 6-phosphate ⇌ N-Acetylmannosamine 6-phosphate | cytosol | 5.1.3.9 | KPMKPI_00210 | -
N-Acetyl-D-glucosamine-6-phosphate amidohydrolase | H2O + N-Acetyl-D-glucosamine 6-phosphate ⇌ Acetate + D-Glucosamine phosphate | cytosol | 3.5.1.25 | KPMKPI_00170 or KPMKPI_04380 | -
D-glucosamine-6-phosphate aminohydrolase (ketol isomerizing) | H2O + D-Glucosamine phosphate → NH3 + D-fructose-6-phosphate | cytosol | 3.5.99.6 | KPMKPI_03215 or KPMKPI_04375 | -
D-Glucosamine 1-phosphate 1,6-phosphomutase | D-Glucosamine1-phosphate ⇌ D-Glucosamine phosphate | cytosol | 5.4.2.10 | KPMKPI_02575 or KPMKPI_04905 or KPMKPI_14990 | -
UDP-N-acetylmuramate:NADP+ oxidoreductase | NADP + UDP-MurNAc ⇌ NADPH + H+ + UDP-N-acetylglucosamine enolpyruvate | cytosol | 1.1.1.158, 1.3.1.98 | KPMKPI_12820 or KPMKPI_12820 | -
Acetyl-CoA:D-glucosamine-1-phosphate N-acetyltransferase | Acetyl-CoA + D-Glucosamine1-phosphate → CoA + H+ + N-Acetyl-D-glucosamine1-phosphate | cytosol | 2.3.1.157 | KPMKPI_08600 | -
UTP:N-acetyl-alpha-D-glucosamine-1-phosphate uridylyltransferase | UTP + N-Acetyl-D-glucosamine1-phosphate → PPi + UDP-N-acetylglucosamine | cytosol | 2.7.7.23 | KPMKPI_08600 | -
Phosphoenolpyruvate:UDP-N-acetyl-D-glucosamine 1-carboxyvinyl-transferase | UDP-N-acetylglucosamine + Phosphoenolpyruvate → Phosphate + UDP-N-acetylglucosamine enolpyruvate | cytosol | 2.5.1.7 | KPMKPI_00625 or KPMKPI_05250 | -
UDP-N-acetyl-D-glucosamine 4-epimerase | UDP-N-acetylglucosamine → UDP-N-acetyl-D-galactosamine | cytosol | 5.1.3.2, 5.1.3.7 | - | -

Subsystem: Amino sugar and nucleotide sugar metabolism